One subsystem of Path2Models BMID000000140454, a genome-scale metabolic model of Bradyrhizobium japonicum (strain USDA 110): 27 reactions and 91 genes.
The model assigns no subsystems; reactions are grouped by the KEGG pathway of their KEGG reaction, so a group may be only a fragment of its pathway. Arrows are two-way because the pipeline did not curate directions.

reaction | equation | compartment | EC | gene rule | PMID
L-Phenylalanine:2-oxoglutarate aminotransferase | 2-oxoglutarate + L-phenylalanine <-> keto-phenylpyruvate + L-glutamate | intracellular | 2.6.1.1, 2.6.1.24, 2.6.1.42, 2.6.1.5, 2.6.1.57, 2.6.1.58, 2.6.1.60, 2.6.1.7, 2.6.1.9 | bll1397 or blr6225 or bll7416 or blr3627 or MetaCyc_GJEJ_4322_MONOMER or MetaCyc_GJEJ_621_MONOMER or MetaCyc_GJEJ_3345_MONOMER or MetaCyc_GJEJ_3501_MONOMER or MetaCyc_GJEJ_3643_MONOMER or MetaCyc_GJEJ_3651_MONOMER or MetaCyc_GJEJ_7471_MONOMER | -
Phenylpyruvate:oxygen oxidoreductase (hydroxylating,decarboxylating) | CO(2) + (2-hydroxyphenyl)acetate <-> keto-phenylpyruvate + dioxygen | intracellular | 1.13.11.27 | bll0339 or bll1053 or MetaCyc_GJEJ_1062_MONOMER or MetaCyc_GJEJ_341_MONOMER | -
(2E)-3-(3-hydroxyphenyl)prop-2-enoate,NADH:oxygen oxidoreductase (2-hydroxylating) | H(+) + NADH(2-) + 3-coumarate + dioxygen <-> 2,3-dihydroxy-trans-cinnamate + H2O + NAD(+) | intracellular | 1.14.13.127 | bll0346 or bll2329 or blr5284 | -
trans-cinnamate,NADH:oxygen oxidoreductase (2,3-hydroxylating) | H(+) + NADH(2-) + dioxygen + (2E)-3-phenylprop-2-enoate <-> (2E)-3-(cis-5,6-dihydroxycyclohexa-1,3-dien-1-yl)prop-2-enoate + NAD(+) | intracellular | 1.14.12.19 | bll7906 or blr2831 or blr7998 | -
3-(3-hydroxyphenyl)propanoate,NADH:oxygen oxidoreductase (2-hydroxylating) | H2O + NAD(+) + 3-(2,3-dihydroxyphenyl)propanoate <-> H(+) + NADH(2-) + 3-(3-hydroxyphenyl)propanoate + dioxygen | intracellular | 1.14.13.127 | bll0346 or bll2329 or blr5284 | -
3-phenylpropanoate,NADH:oxygen oxidoreductase (2,3-hydroxylating) | H(+) + NADH(2-) + 3-phenylpropionate + dioxygen <-> 3-(cis-5,6-dihydroxycyclohexa-1,3-dienyl)propanoate + NAD(+) | intracellular | 1.14.12.19 | bll7906 or blr2831 or blr7998 | -
(S)-3-hydroxyacyl-CoA:NAD+ oxidoreductase | H(+) + NADH(2-) + 3-oxoadipyl-CoA(5-) <-> 3-hydroxyadipyl-CoA + NAD(+) | intracellular | 1.1.1.157, 1.1.1.35 | bll6223 or blr1379 or blr6087 or blr1160 or blr2428 or MetaCyc_GJEJ_7860_MONOMER or MetaCyc_GJEJ_7902_MONOMER | -
(3S)-3-hydroxyacyl-CoA hydro-lyase | H2O + 2,3-didehydroadipoyl-CoA <-> 3-hydroxyadipyl-CoA | intracellular | 4.2.1.17 | bll3036 or blr3445 or blr3956 or blr7268 or blr1160 or blr2428 | -
L-phenylalanine:NAD+ oxidoreductase (deaminating) | H2O + NAD(+) + L-phenylalanine <-> H(+) + NADH(2-) + NH4(+) + keto-phenylpyruvate | intracellular | 1.4.1.20, 1.4.1.9 | bll1397 or bll7416 or blr3627 or blr6225 | -
Phenylethylalcohol:NAD+ oxidoreductase | H(+) + NADH(2-) + phenylacetaldehyde <-> 2-phenylethanol + NAD(+) | intracellular | 1.1.1.1, 1.1.1.90 | MetaCyc_GJEJ_335_MONOMER or MetaCyc_GJEJ_1547_MONOMER or MetaCyc_GJEJ_4513_MONOMER or MetaCyc_GJEJ_5379_MONOMER or MetaCyc_GJEJ_5702_MONOMER or MetaCyc_GJEJ_6262_MONOMER or MetaCyc_GJEJ_6267_MONOMER or MetaCyc_GJEJ_6400_MONOMER or MetaCyc_GJEJ_7694_MONOMER or MetaCyc_GJEJ_7955_MONOMER or MetaCyc_GJEJ_2804_MONOMER or MetaCyc_GJEJ_3699_MONOMER or MetaCyc_GJEJ_4127_MONOMER or MetaCyc_GJEJ_4907_MONOMER or MetaCyc_GJEJ_6117_MONOMER | -
acetaldehyde:NAD+ oxidoreductase (CoA-acetylating) | H(+) + NADH(2-) + acetyl-CoA(4-) <-> CoA + acetaldehyde + NAD(+) | intracellular | 1.2.1.10 | MetaCyc_GJEJ_848_MONOMER or MetaCyc_GJEJ_849_MONOMER or MetaCyc_GJEJ_1548_MONOMER or MetaCyc_GJEJ_2241_MONOMER or MetaCyc_GJEJ_2760_MONOMER or MetaCyc_GJEJ_2840_MONOMER or MetaCyc_GJEJ_3844_MONOMER or MetaCyc_GJEJ_3900_MONOMER or MetaCyc_GJEJ_4817_MONOMER or MetaCyc_GJEJ_6266_MONOMER or MetaCyc_GJEJ_6369_MONOMER or MetaCyc_GJEJ_7662_MONOMER | -
Phenethylamine:oxygen oxidoreductase (deaminating) | H2O + dioxygen + phenylethylamine <-> NH4(+) + hydrogen peroxide + phenylacetaldehyde | intracellular | 1.4.3.21, 1.4.3.22, 1.4.3.4, 1.4.3.6 | blr0541 | -
D-phenylalanine:acceptor oxidoreductase (deaminating) | H2O + D-phenylalanine zwitterion + an oxidized electron acceptor <-> NH4(+) + keto-phenylpyruvate + AH2 | intracellular | 1.4.99.1 | bll4301 or bll6812 or blr2222 | -
2-phenylacetamide amidohydrolase | H(+) + H2O + 2-phenylacetamide <-> H(+) + NH4(+) + phenylacetate | intracellular | 3.5.1.4 | bll0198 or bll0246 or bll2914 or bll3874 or bll5806 or bll6733 or blr0973 or blr7896 | -
L-Phenylalanine:oxygen oxidoreductase (deaminating) | H2O + dioxygen + L-phenylalanine <-> NH4(+) + keto-phenylpyruvate + hydrogen peroxide | intracellular | 1.4.3.2 | bll1397 or bll7416 or blr3627 or blr6225 | -
D-Phenylalanine:2-oxoglutarate aminotransferase | 2-oxoglutarate + D-phenylalanine zwitterion <-> keto-phenylpyruvate + D-glutamate | intracellular | 2.6.1.21 | bll7596 | -
L-phenylalanine:pyruvate aminotransferase | pyruvate + L-phenylalanine <-> keto-phenylpyruvate + L-alanine zwitterion | intracellular | 2.6.1.58 | bll1397 or bll7416 or blr3627 or blr6225 | -
Phenylacetate:CoA ligase | diphosphate(3-) + AMP + phenylacetyl-CoA(4-) <-> CoA + ATP + phenylacetate | intracellular | 6.2.1.-, 6.2.1.30 | blr2897 or blr5969 or MetaCyc_GJEJ_2921_MONOMER | -
R09840 | H2O + phenylacetyl-CoA(4-) <-> H(+) + CoA + phenylacetate | intracellular | 3.1.2.- | blr2896 | -
L-Phenylalanine:oxygen 2-oxidoreductase (decarboxylating) | dioxygen + L-phenylalanine <-> CO(2) + 2-phenylacetamide | intracellular | 1.11.1.21, 1.11.1.7 | blr0778 | -
phenylacetyl-CoA:oxygen oxidoreductase (1,2-epoxidizing) | H2O + 2-(1,2-epoxy-1,2-dihydrophenyl)acetyl-CoA + NADP(+) <-> H(+) + dioxygen + phenylacetyl-CoA(4-) + NADPH | intracellular | 1.14.13.149 | blr2891 or blr2893 or blr2894 or blr2895 or bsr2892 or MetaCyc_GJEJ_2915_MONOMER | -
N-Benzoylglycine amidohydrolase | benzoate + glycine <-> N-benzoylglycine + H2O | intracellular | 3.5.1.32 | blr3021 or blr5602 or blr5691 or MetaCyc_GJEJ_5647_MONOMER | -
2-(1,2-epoxy-1,2-dihydrophenyl)acetyl-CoA isomerase | oxepin-CoA <-> 2-(1,2-epoxy-1,2-dihydrophenyl)acetyl-CoA | intracellular | 5.3.3.18 | blr2230 or blr2943 or MetaCyc_GJEJ_2967_MONOMER | -
Succinyl-CoA:acetyl-CoA C-acyltransferase | CoA + 3-oxoadipyl-CoA(5-) <-> acetyl-CoA(4-) + succinyl-CoA(5-) | intracellular | 2.3.1.-, 2.3.1.16, 2.3.1.174 | blr0925 | -
R09839 | CoA + 3-oxo-5,6-dehydrosuberyl-CoA <-> acetyl-CoA(4-) + 2,3-didehydroadipoyl-CoA | intracellular | - | blr2230 or blr2943 | -
2-oxepin-2(3H)-ylideneacetyl-CoA hydrolyase | H2O + oxepin-CoA <-> 3-oxo-5,6-dehydrosuberyl-CoA semialdehyde | intracellular | 3.7.1.16 | - | -
3-oxo-5,6-dehydrosuberyl-CoA semialdehyde:NADP+ oxidoreductase | H2O + 3-oxo-5,6-dehydrosuberyl-CoA semialdehyde + NADP(+) <-> 2 H(+) + 3-oxo-5,6-dehydrosuberyl-CoA + NADPH | intracellular | 1.17.1.7 | - | -

Subsystem: Phenylalanine metabolism